AGORA2 Carnobacterium maltaromaticum DSM 20722: Reactions with no subsystem
Organism: Carnobacterium maltaromaticum DSM 20722
12 reactions and 15 genes.

reaction | equation | compartment | EC | gene rule | PMID
ATP synthase (four protons for one ATP) | ADP [cytosol] + 4 H+ [extracellular space] + phosphate [cytosol] → ATP [cytosol] + H2O [cytosol] + 3 H+ [cytosol] | several | 3.6.3.14 | IV75_RS11065 and IV75_RS11070 and IV75_RS11080 and IV75_RS11085 and unknown genes and IV75_RS11075 | -
cytochrome oxidase bd (ubiquinol-8: 2 protons) | 2 H+ [cytosol] + 0.5 O2 [cytosol] + Ubiquinol-8 [cytosol] → H2O [cytosol] + 2 H+ [extracellular space] + Ubiquinone-8 [cytosol] | several | 1.10.3.14 | (IV75_RS11540 and IV75_RS11545) or unknown genes and IV75_RS11555 and unknown gene and IV75_RS11550 and unknown gene) | -
frdo | Reduced ferredoxin + NADP+ → Oxidized ferredoxin + H+ + NADPH | cytosol | 1.18.1.2 | - | -
hydrogenase (ubiquinone-8: 2 protons) | Hydrogen [cytosol] + 2 H+ [cytosol] + Ubiquinone-8 [cytosol] → 2 H+ [extracellular space] + Ubiquinol-8 [cytosol] | several | 1.12.99.6 | unknown genes and IV75_RS11540 and unknown genes | -
NADH dehydrogenase (ubiquinone-8 ) | H+ + NADH + Ubiquinone-8 → NAD+ + Ubiquinol-8 | cytosol | 1.6.5.3 | IV75_RS02130 or IV75_RS11600 or IV75_RS10800 or IV75_RS12720 or IV75_RS12765 | -
NADH dehydrogenase (ubiquinone-8 & 3.5 protons) | 4.5 H+ [cytosol] + NADH [cytosol] + Ubiquinone-8 [cytosol] → 3.5 H+ [extracellular space] + NAD+ [cytosol] + Ubiquinol-8 [cytosol] | several | 1.6.5.3 | IV75_RS07685 | -
NADH dehydrogenase (demethylmenaquinone-8 & 2.8 protons) | 2-Demethylmenaquinone 8 [cytosol] + 3.8 H+ [cytosol] + NADH [cytosol] → 2-Demethylmenaquinol 8 [cytosol] + 2.8 H+ [extracellular space] + NAD+ [cytosol] | several | 1.6.5.3 | IV75_RS07685 | -
NADH dehydrogenase (demethylmenaquinone-8 & 0 protons) | 2-Demethylmenaquinone 8 + H+ + NADH → 2-Demethylmenaquinol 8 + NAD+ | cytosol | 1.6.5.3 | IV75_RS02130 or IV75_RS11600 or IV75_RS12720 or IV75_RS10800 or IV75_RS12765 | -
cytochrome oxidase bd (menaquinol-8: 2 protons) | 2 H+ [cytosol] + Menaquinol 8 [cytosol] + 0.5 O2 [cytosol] → H2O [cytosol] + 2 H+ [extracellular space] + Menaquinone 8 [cytosol] | several | 1.10.3.12 | IV75_RS11540 or IV75_RS11545 | -
NADH dehydrogenase (menaquinone-8 & 0 protons) | H+ + Menaquinone 8 + NADH → Menaquinol 8 + NAD+ | cytosol | 1.6.5.3 | IV75_RS02130 or IV75_RS11600 or IV75_RS10800 or IV75_RS12720 or IV75_RS12765 | -
NADH dehydrogenase (menaquinone-8 & 2 protons) | 3 H+ [cytosol] + Menaquinone 8 [cytosol] + NADH [cytosol] → 2 H+ [extracellular space] + Menaquinol 8 [cytosol] + NAD+ [cytosol] | several | 1.6.5.3 | IV75_RS07685 | -
bio1 | 0.0030965 10-Formyltetrahydrofolate + 0.0030965 2-Demethylmenaquinone 8 + 0.0030965 5-Methyltetrahydrofolate + 0.0030965 acyl carrier protein + 0.025011 Peptidoglycan polymer (n subunits) + 0.0030965 Adenosylcobalamin + 0.42793 L-alanine + 0.0030965 S-Adenosyl-L-methionine + 0.2467 L-arginine + 0.20083 L-asparagine + 0.20083 L-aspartate + 40.1102 ATP + 0.0030965 calcium(2+) + 0.0030965 Chloride + 0.010648 cardiolipin (tetraoctadecanoyl, n-C18:0) + 0.010648 cardiolipin (14-methyl-hexadecanoyl, anteiso-C17) + 0.010648 cardiolipin (15-methyl-hexadecanoyl, iso-C17) + 0.0030965 CoA + 0.0030965 Co2+ + 0.084104 CTP + 0.0030965 Cu2+ + 0.076147 L-cysteine + 0.021055 dATP + 0.010992 dCTP + 0.010992 dGTP + DNA replication + 0.021055 dTTP + 0.0030965 FAD + 0.0030965 Fe2+ + 0.0030965 Fe3+ + 0.21909 L-glutamine + 0.21909 L-glutamate + 0.50987 Glycine + 0.001806 glycerol teichoic acid (n=45), linked, unsubstituted + 0.001806 glycerol teichoic acid (n=45), linked, D-ala substituted + 0.001806 glycerol teichoic acid (n=45), linked, glucose substituted + 0.0030965 Reduced glutathione + 0.13541 GTP + 35.5403 H2O + 0.079264 L-histidine + 0.2418 L-isoleucine + 0.0030965 potassium + 0.37539 L-leucine + 0.28544 L-lysine + 0.1278 L-methionine + 0.0030965 magnesium + 0.0030965 Mn2+ + 0.0030965 Menaquinone 8 + 0.0030965 NAD+ + 0.0030965 NADP+ + 0.010648 phosphatidylethanolamine (dioctadecanoyl, n-C18:0) + 0.010648 Phosphatidylethanolamine (14-methyl-hexadecanoyl, anteiso-C17) + 0.010648 Phosphatidylethanolamine (15-methyl-hexadecanoyl, iso-C17) + 0.010648 Phosphatidylglycerol (dioctadecanoyl, n-C18:0) + 0.010648 Phosphatidylglycerol (14-methyl-hexadecanoyl, anteiso-C17) + 0.010648 Phosphatidylglycerol (15-methyl-hexadecanoyl, iso-C17) + 0.15452 L-phenylalanine + 0.0030965 Protoheme + 0.18435 L-proline + Protein biosynthesis + 0.0030965 Putrescine + 0.0030965 Pyridoxal 5-phosphate + 0.0030965 Ubiquinone-8 + 0.0030965 Riboflavin + RNA transcription + 0.17946 L-serine + 0.0030965 Siroheme + 0.0030965 sulfate + 0.0030965 Spermidine + 0.001885 minor teichoic acid (acetylgalactosamine glucose phosphate, n=30) + 0.001806 teichuronic acid (GlcA + GalNac, 45 repeating unit) + 0.0030965 5,6,7,8-Tetrahydrofolate + 0.0030965 Thiamine diphosphate + 0.21107 L-threonine + 0.047202 L-tryptophan + 0.12068 L-tyrosine + 0.025011 Undecaprenyl diphosphate + 0.001806 UDP-D-glucuronate + 0.090832 UTP + 0.35223 L-valine + 0.0030965 Zinc → 0.025011 Peptidoglycan polymer (n-1 subunits) + 40 ADP + 0.0030965 apoprotein + Produced biomass + 0.0030965 Cobinamide + 0.0030965 5,6-Dimethylbenzimidazole + 40 H+ + 39.9969 phosphate + 0.48461 Diphosphate | cytosol | - | - | -

Genes: IV75_RS11065, IV75_RS11070, IV75_RS11080, IV75_RS11085, IV75_RS11075, IV75_RS11540, IV75_RS11545, IV75_RS11555, IV75_RS11550, IV75_RS02130, IV75_RS11600, IV75_RS10800, IV75_RS12720, IV75_RS12765, IV75_RS07685